One subsystem of Model Exported from COBRA Toolbox (emilpaulitz/PCM), a genome-scale metabolic model of an organism or community that the file does not name: 8 reactions and 4 genes.

- beta-Carotene <-> 9-cis-beta-Carotene in the chloroplast. beta-carotene 9-cis-all-trans isomerase (EC 5.2.1.14), encoded by AT1G03055.
- O2, oxygen + 9-cis-beta-Carotene <-> 9-cis-10'-Apo-beta-carotenal + beta-Ionone in the chloroplast. 9-cis-beta-carotene:O2 oxidoreductase (9',10'-cleaving) (EC 1.13.11.68), encoded by AT2G44990.
- 2 O2, oxygen + 9-cis-10'-Apo-beta-carotenal <-> Carlactone + (2E,4E,6E)-7-Hydroxy-4-methylhepta-2,4,6-trienal in the chloroplast. 9-cis-10'-apo-beta-carotenal:O2 oxidoreductase (14,15-cleaving, carlactone-forming) (EC 1.13.11.69), encoded by AT4G32810.
- 3 O2, oxygen + 2 Carlactone <-> 2 H2O, water + 2 (11R)-Carlactonoic acid in the chloroplast. R13560 (EC 1.14.-.-), encoded by AT2G26170. Modified to account for stoichiometry; Mechanism unknown
- O2, oxygen + 2 (11R)-Carlactonoic acid <-> 2 H2O, water + 2 5-Deoxystrigol in the chloroplast. R13563, encoded by AT1G03055. Modified to account for stoichiometry; Mechanism unknown
- O2, oxygen + 2 5-Deoxystrigol <-> 2 Strigol in the chloroplast. R08990 (EC 1.14.13.-), encoded by AT1G03055. Modified to account for stoichiometry; Mechanism unknown
- Strigol [chloroplast] -> Strigol [cytosol]. Strigol transporter, no gene assigned.
Boundary reactions, chloroplast, leaves the system: (2E,4E,6E)-7-Hydroxy-4-methylhepta-2,4,6-trienal.

Genes: AT1G03055, AT2G44990, AT4G32810, AT2G26170

Subsystem: Strigol biosynthesis